One subsystem of AGORA2 Escherichia coli P0305260 2, a genome-scale metabolic model of Escherichia coli P0305260 2, version 2.01: 9 reactions and 10 genes.

reaction | equation | compartment | EC | gene rule | PMID
(S)-3-Hydroxybutanoyl-coa[c] 3-epimerase | (S)-3-hydroxybutanoyl-CoA(4-) <=> (R)-3-hydroxybutanoyl-CoA(4-) | cytosol | 5.1.2.3 | ECP03052602_RS13530 or ECP03052602_RS21570 | -
Acetyl-CoA:acetoacetyl-CoA transferase, reversible | Acetoacetyl-CoA + Acetate <=> Acetoacetate + Acetyl-CoA | cytosol | 2.8.3.8 | (ECP03052602_RS12900 or ECP03052602_RS09945) and (ECP03052602_RS09945 or ECP03052602_RS12905) | -
(R)-3-Hydroxybutanoate:NAD+ oxidoreductase | (R)-3-hydroxybutyrate + NAD+ <=> Acetoacetate + H+ + NADH | cytosol | 1.1.1.30 | ECP03052602_RS15565 | -
Acetyl-CoA:butyrate-CoA transferase, reversible | Acetate + Butanoyl-CoA <=> Acetyl-CoA + Butyrate | cytosol | 2.8.3.8 | (ECP03052602_RS12900 or ECP03052602_RS09945) and (ECP03052602_RS12905 or ECP03052602_RS09945) | -
glutaryl-CoA dehydrogenase | FAD + glutaryl-CoA(5-) + H+ => crotonoyl-CoA(4-) + CO2 + FADH2 | cytosol | 1.3.8.6 | - | -
acyl-CoA dehydrogenase (butanoyl-CoA) | crotonoyl-CoA(4-) + H+ + NADH <=> Butanoyl-CoA + NAD+ | cytosol | 1.3.8.1 | ECP03052602_RS01730 | -
malate decarboxylating oxidoreductase (decarboxylating) | D-Malate + NAD+ => CO2 + NADH + Pyruvate | cytosol | 1.1.1.83 | ECP03052602_RS10505 and ECP03052602_RS10505 | -
succinate-semialdehyde dehydrogenase (NAD), reversible | H2O + NAD+ + Succinic semialdehyde <=> 2 H+ + NADH + Succinate | cytosol | 1.2.1.16, 1.2.1.24 | ECP03052602_RS09095 | -
succinate-semialdehyde dehydrogenase (NADP), reversible | H2O + NADP+ + Succinic semialdehyde <=> 2 H+ + NADPH + Succinate | cytosol | 1.2.1.16 | ECP03052602_RS15025 | -

Subsystem: Butanoate metabolism